# Fructose and mannose metabolism - Sinorhizobium meliloti RMO17
KEGG pathway smer00051
Organism: Sinorhizobium meliloti RMO17 (Prokaryotes > Bacteria > Alphaproteobacteria > Sinorhizobium)
The steps and any description are KEGG's general ones. This genome's genes are matched to them by orthology.
Class: Metabolism > Carbohydrate metabolism

[Reactions]
D-Fructose 6-phosphate <=> D-Mannose 6-phosphate. D-Mannose 6-phosphate <=> D-Fructose 6-phosphate (R00772, EC 5.3.1.8). Catalysed by mannose-6-phosphate isomerase: DU99_16440.
D-Fructose => D-Fructose 6-phosphate. ATP + D-Fructose <=> ADP + D-Fructose 6-phosphate (R00760, EC 2.7.1.4). Catalysed by fructokinase: DU99_02575, DU99_16450.
D-Fructose 1,6-bisphosphate => D-Fructose 6-phosphate. D-Fructose 1,6-bisphosphate + H2O <=> D-Fructose 6-phosphate + Orthophosphate (R00762, EC 3.1.3.11). Catalysed by fructose-1,6-bisphosphatase I: DU99_32355.
D-Fructose 6-phosphate <=> D-Fructose 1,6-bisphosphate. Diphosphate + D-Fructose 6-phosphate <=> Orthophosphate + D-Fructose 1,6-bisphosphate (R00764, EC 2.7.1.90). Catalysed by diphosphate-dependent phosphofructokinase: DU99_12300.
D-Fructose 1,6-bisphosphate <=> D-Glyceraldehyde 3-phosphate. D-Fructose 1,6-bisphosphate <=> Glycerone phosphate + D-Glyceraldehyde 3-phosphate (R01068, EC 4.1.2.13). Catalysed by fructose-bisphosphate aldolase, class I: DU99_15315; fructose-bisphosphate aldolase, class II: DU99_29110, DU99_32370.
D-Glyceraldehyde 3-phosphate <=> Glycerone phosphate (R01015, EC 5.3.1.1). Catalysed by triosephosphate isomerase (TIM): DU99_07535.
D-Fructose 1-phosphate <=> Glycerone phosphate + D-Glyceraldehyde (R02568, EC 4.1.2.13). Catalysed by fructose-bisphosphate aldolase, class I: DU99_15315; fructose-bisphosphate aldolase, class II: DU99_29110, DU99_32370.
D-Mannose => D-Mannose 6-phosphate. Protein N(pi)-phospho-L-histidine + D-Mannose <=> Protein histidine + D-Mannose 6-phosphate (R02630, EC 2.7.1.191). Catalysed by mannose PTS system EIIA component: DU99_00200.
L-Rhamnose <=> L-Rhamnulose (R02437, EC 5.3.1.14). Catalysed by L-rhamnose isomerase / sugar isomerase: DU99_03205.
2,4-Diketo-3-deoxy-L-fuconate => (S)-Lactate. 2,4-Diketo-3-deoxy-L-fuconate + H2O <=> (S)-Lactate + Pyruvate (R10691, EC 3.7.1.26). Catalysed by 2,4-didehydro-3-deoxy-L-rhamnonate hydrolase: DU99_29910.
D-Sorbitol <=> D-Fructose. D-Sorbitol + NAD+ <=> D-Fructose + NADH + H+ (R00875, EC 1.1.1.14, 1.1.1.-). Catalysed by L-iditol 2-dehydrogenase: DU99_27710; galactitol 2-dehydrogenase / sorbitol dehydrogenase: DU99_13605, DU99_14135, DU99_14240.
alpha-D-Glucose <=> D-Fructose (R00878, EC 5.3.1.5). Catalysed by xylose isomerase: DU99_15955.
L-Fuculose 1-phosphate => (S)-Lactaldehyde + Glycerone phosphate. L-Fuculose 1-phosphate <=> Glycerone phosphate + (S)-Lactaldehyde (R02262, EC 4.1.2.17). Catalysed by L-fuculose-phosphate aldolase: DU99_12520, DU99_30870.
D-Allose => D-Allose 6-phosphate. ATP + D-Allose <=> ADP + D-Allose 6-phosphate (R03576, EC 2.7.1.55). Catalysed by allose kinase: DU99_17285.
D-Allose 6-phosphate <=> D-Allulose 6-phosphate (R09030, EC 5.3.1.6). Catalysed by ribose 5-phosphate isomerase B: DU99_31445.
L-Fucose => L-Fucono-1,5-lactone. L-Fucose + NAD+ <=> L-Fucono-1,5-lactone + NADH + H+ (R08926, EC 1.1.1.122). Catalysed by D-threo-aldose 1-dehydrogenase: DU99_00090, DU99_22180.
L-Fuconate => 2-Dehydro-3-deoxy-L-fuconate. L-Fuconate <=> 2-Dehydro-3-deoxy-L-fuconate + H2O (R03688, EC 4.2.1.68). Catalysed by L-fuconate dehydratase: DU99_29905.
2-Dehydro-3-deoxy-L-fuconate => 2,4-Diketo-3-deoxy-L-fuconate. 2-Dehydro-3-deoxy-L-fuconate + NAD+ <=> 2,4-Diketo-3-deoxy-L-fuconate + NADH + H+ (R10690, EC 1.1.1.434). Catalysed by 2-dehydro-3-deoxy-L-fuconate 4-dehydrogenase: DU99_29915.
alpha-L-Fucopyranose <=> beta-L-Fucopyranose (R10764, EC 5.1.3.29). Catalysed by L-fucose mutarotase: DU99_02530, DU99_29370.
Mannitol <=> D-Fructose. Mannitol + NAD+ <=> D-Fructose + NADH + H+ (R00868, EC 1.1.1.67). Catalysed by mannitol 2-dehydrogenase: DU99_13600.
D-Mannitol 1-phosphate <=> Mannitol. D-Mannitol 1-phosphate + H2O <=> Mannitol + Orthophosphate (R02167, EC 3.1.3.22). Catalysed by mannitol-1-/sugar-/sorbitol-6-phosphatase: DU99_29010.

[Other genes on the map]
DU99_25325: N-acylglucosamine 2-epimerase [K29027; EC 5.3.1.7]
